1950527.0 (lanl/friendlyNets): Exchange and demand reactions
Organism: Bacteroidales bacterium UBA3834
99 reactions.

Boundary reactions, extracellular space, both ways: H+; Adenosine; Fumarate; Succinate; L-alanylglycine; Deoxyuridine; ala-L-Thr-L; PPi; ala-L-glu-L; Salicin; Cbl; Inosine; GLUM; D-Fructose; Cytidine; L-Leucine; Thymidine; L-Arabinose; D-Mannitol; chromate; Cys-Gly; NH3; L-Arginine; Ornithine; Maltose; K+; Nicotinamide ribonucleotide; Glycerol; Gly-Met; Phosphate; Deoxyadenosine; Zn2+; Uridine; ala-L-asp-L; Deoxycytidine; Sucrose; Dulcose; Gly-Phe; Xylose; N-Acetyl-D-glucosamine; Gly-Cys; Ursin; Deoxyguanosine; Gly-Gln; Deoxyinosine; Sorbitol; Vitamin B12r; Galactose; Glycine; Na+; D-Mannose; Fe2+; Thyminose; Gly-Tyr; Cl-; Ala-Leu; gly-asp-L; D-Glucose; TRHL; D-Ribose; gly-pro-L; Sulfate; Gly-Leu; L-Isoleucine; BIOT; Vitamin B12; gly-glu-L; Ala-Gln; met-L-ala-L; L-Valine; gly-asn-L; Ala-His; L-Rhamnose; Calomide; Ala-Ala; Oxalate; Formate; H2O; Mg; fe3; O2; CO2.

Boundary reactions, cytosol, leaves the system: Biomass; glycogen(n-1); S-Adenosyl-4-methylthio-2-oxobutanoate.

Boundary reactions, extracellular space, enters the system: Thiamin; Mn2+; Folate; Myristic acid; Butyrate; L-Tryptophan; Cu2+; Co2+; Ca2+; CoA; 8-Amino-7-oxononanoate; Heme; 1,2-Diacyl-sn-glycerol dioctadecanoyl.

Boundary reactions, extracellular space, leaves the system: 7-8-Diaminononanoate.